A KEGG organism pathway
Organism: Mycolicibacterium smegmatis INHR1 (Prokaryotes > Bacteria > Actinomycetota > Mycolicibacterium)
Derived from the reference map by orthology, which does not show that the pathway is active here.

## Reactions
  Succinate + Quinone => Fumarate + Hydroquinone. Quinone + Succinate <=> Hydroquinone + Fumarate (R02164, EC 1.3.5.1). Catalysed by succinate dehydrogenase flavoprotein subunit: sdhA (LI99_02080), LI99_08345, LI99_08455; succinate dehydrogenase iron-sulfur subunit: LI99_02075, LI99_08340; succinate dehydrogenase cytochrome b subunit: LI99_08355; succinate dehydrogenase membrane anchor subunit: LI99_08350.
  Ubiquinone + NADH + H+ => Ubiquinol + NAD+. Ubiquinone + NADH + H+ + 4 H+ <=> Ubiquinol + NAD+ + 4 H+ (R11945, EC 7.1.1.2). Catalysed by NADH-quinone oxidoreductase subunit A: LI99_10285; NADH-quinone oxidoreductase subunit B: LI99_10280; NADH-quinone oxidoreductase subunit C: LI99_10275; NADH-quinone oxidoreductase subunit D: LI99_10270; NADH-quinone oxidoreductase subunit E: LI99_10265; NADH-quinone oxidoreductase subunit F: LI99_10260; NADH-quinone oxidoreductase subunit G: LI99_10255; NADH-quinone oxidoreductase subunit H: LI99_10250; NADH-quinone oxidoreductase subunit I: LI99_10245; NADH-quinone oxidoreductase subunit J: LI99_10240; NADH-quinone oxidoreductase subunit K: LI99_10235; NADH-quinone oxidoreductase subunit L: LI99_10230; NADH-quinone oxidoreductase subunit M: LI99_10225; NADH-quinone oxidoreductase subunit N: LI99_10220.

## Other genes on the map
  LI99_17205: NADH dehydrogenase [K03885; EC 1.6.5.9]
  LI99_18010: NADH dehydrogenase [K03885; EC 1.6.5.9]
  LI99_21950: NADH dehydrogenase [K03885; EC 1.6.5.9]
  LI99_26905: pyridine nucleotide-disulfide oxidoreductase [K03885; EC 1.6.5.9]
  LI99_33695: pyridine nucleotide-disulfide oxidoreductase [K03885; EC 1.6.5.9]
  LI99_21135: menaquinol-cytochrome C reductase [K03890; EC 7.1.1.8]
  LI99_21140: menaquinol-cytochrome C reductase [K03891; EC 7.1.1.8]
  LI99_21130: cytochrome C [K03889; EC 7.1.1.8]
  LI99_15450: protoheme IX farnesyltransferase [K02257; EC 2.5.1.141]
  LI99_21155: cytochrome C oxidase subunit IV [K27109; EC 7.1.1.9]
  LI99_21125: cytochrome B [K02276; EC 7.1.1.9]
  LI99_21970: cytochrome C oxidase subunit 1 [K02274; EC 7.1.1.9]
  LI99_21160: cytochrome C oxidase subunit II [K02275; EC 7.1.1.9]
  LI99_15510: membrane protein [K02259; EC 1.17.99.9]
  LI99_16080: cytochrome BD ubiquinol oxidase subunit I [K00425; EC 7.1.1.7]
  LI99_27720: cytochrome BD ubiquinol oxidase subunit I [K00425; EC 7.1.1.7]
  LI99_16075: cytochrome C oxidase assembly protein [K00426; EC 7.1.1.7]
  LI99_27725: cytochrome D ubiquinol oxidase subunit II [K00426; EC 7.1.1.7]
  LI99_24425: ATP synthase F0F1 subunit alpha [K02111; EC 7.1.2.2, 7.2.2.1]
  LI99_24415: ATP F0F1 synthase subunit beta [K02112; EC 7.1.2.2, 7.2.2.1]
  LI99_24420: ATP synthase F0F1 subunit gamma [K02115]
  LI99_24430: ATP F0F1 synthase subunit delta [K02109]
  LI99_24410: ATP synthase F0F1 subunit epsilon [K02114]
  LI99_24445: ATP synthase F0F1 subunit A [K02108]
  LI99_24435: ATP synthase F0F1 subunit B [K02109]
  LI99_24440: ATP F0F1 synthase subunit C [K02110]
  LI99_30240: inorganic pyrophosphatase [K01507; EC 3.6.1.1]
  LI99_11890: polyphosphate kinase [K00937; EC 2.7.4.1]
  LI99_04430: polyphosphate kinase [K22468; EC 2.7.4.34]

The pathway described above: Oxidative phosphorylation - Mycolicibacterium smegmatis INHR1
KEGG pathway msn00190
Class: Metabolism > Energy metabolism

## Modules complete in this genome
  NADH:quinone oxidoreductase, prokaryotes (M00144)
  Succinate dehydrogenase, prokaryotes (M00149)
  Cytochrome bc1 complex respiratory unit (M00151)
  Cytochrome c oxidase, prokaryotes (M00155)
  F-type ATPase, prokaryotes and chloroplasts (M00157)
